Aromatic Compound degradation in Caulobacter crescentus CB15
Subsystem of EMBL GEMs Caulobacter crescentus CB15, a genome-scale metabolic model of Caulobacter crescentus CB15. It holds 10 reactions and 5 genes.
The model file names no subsystems; reactions are grouped by the subsystem or pathway that their identifiers have in BiGG, VMH, KEGG or MetaCyc, so a group may be only a fragment of its pathway.

1. 3-hydroxypimeloyl-CoA dehydrogenase, EC 1.1.1.35
   NAD+ + 3-Hydroxypimelyl-CoA <=> H+ + NADH + 3-Oxopimeloyl-CoA  (cytosol)
   Genes: NP_419532.1

2. Oxopimelylcoa:glutarylcoa acyltransferase, EC 2.3.1.16
   CoA + 3-Oxopimeloyl-CoA <=> Acetyl-CoA + 5 H+ + Glutaryl-CoA  (cytosol)
   Genes: NP_419596.1

3. Benzoylsuccinyl-CoA thiolase
   CoA + 4 H+ + O-Succinylbenzoyl-CoA <=> Succinyl-CoA + Benzoyl-CoA  (cytosol)

4. BenzoylCoA reductase (Ech associated, periplasm) 6 protons
   6 H+ [periplasm] + Benzoyl-CoA [cytosol] + Ferredoxin (reduced form 4:2) [cytosol] <=> 4 H+ [cytosol] + Cyclohexa-1,5-dienecarbonyl-CoA [cytosol] + Ferredoxin (oxidized form 4:2) [cytosol]

5. Cyclohexa-1,5-dienecarbonyl-CoA hydro-lyase, EC 4.2.1.100
   H2O + Cyclohexa-1,5-dienecarbonyl-CoA <=> 6-Hydroxycyclohex-1-ene-1-carboxyl-CoA  (cytosol)

6. 6-hydroxycyclohex-1-ene-1-carbonyl CoA dehydrogenase, EC 1.1.1.368
   NAD+ + 6-Hydroxycyclohex-1-ene-1-carboxyl-CoA <=> 5 H+ + NADH + 6-oxocyclohex-1-ene-1-carboxyl-CoA  (cytosol)

7. Benzyl alcohol dehydrogenase, EC 1.1.1.90
   NAD+ + Benzyl alcohol <=> H+ + NADH + Benzaldehyde  (cytosol)
   Genes: NP_421199.1

8. Benzaldehyde dehydrogenase, EC 1.2.1.29
   H2O + NAD+ + Benzaldehyde => 2 H+ + NADH + Benzoate  (cytosol)
   Genes: NP_421200.1

9. 6-oxo-cyclohex-1-ene-carbonyl-CoA hydrolase, EC 3.7.1.21
   3-Hydroxypimelyl-CoA => 4 H+ + 2 H2O + 6-oxocyclohex-1-ene-1-carboxyl-CoA  (cytosol)

10. VNDH 2, EC 1.2.1.64
   H2O + NAD+ + 4-Hydroxybenzaldehyde => 4-Hydroxybenzoate + 2 H+ + NADH  (cytosol)
   Genes: NP_421205.1

Genes: NP_419532.1, NP_421199.1, NP_421200.1, NP_419596.1, NP_421205.1